Biosynthesis of nucleotide sugars - Parasphingopyxis algicola
KEGG pathway palg01250
Organism: Parasphingopyxis algicola (Prokaryotes > Bacteria > Alphaproteobacteria > Parasphingopyxis)
The steps and any description are KEGG's general ones. This genome's genes are matched to them by orthology.
Class: Pathway map

[UDP-MurNAc biosynthesis, Fru-6P => UDP-MurNAc (module M00995, complete in this genome)]
(1) D-Fructose 6-phosphate => D-Glucosamine 6-phosphate. L-Glutamine + D-Fructose 6-phosphate <=> L-Glutamate + D-Glucosamine 6-phosphate (R00768, EC 2.6.1.16). Catalysed by glutamine---fructose-6-phosphate transaminase (isomerizing): glmS (HFP57_06015).
(2) D-Glucosamine 6-phosphate => alpha-D-Glucosamine 1-phosphate. alpha-D-Glucosamine 1-phosphate <=> D-Glucosamine 6-phosphate (R02060, EC 5.4.2.10). Catalysed by phosphoglucosamine mutase: HFP57_00190.
(3) alpha-D-Glucosamine 1-phosphate => N-Acetyl-alpha-D-glucosamine 1-phosphate. Acetyl-CoA + alpha-D-Glucosamine 1-phosphate <=> CoA + N-Acetyl-alpha-D-glucosamine 1-phosphate (R05332, EC 2.3.1.157). Catalysed by bifunctional UDP-N-acetylglucosamine pyrophosphorylase / glucosamine-1-phosphate N-acetyltransferase: glmU (HFP57_06050).
(4) N-Acetyl-alpha-D-glucosamine 1-phosphate => UDP-N-acetyl-alpha-D-glucosamine. UTP + N-Acetyl-alpha-D-glucosamine 1-phosphate <=> Diphosphate + UDP-N-acetyl-alpha-D-glucosamine (R00416, EC 2.7.7.23). Catalysed by bifunctional UDP-N-acetylglucosamine pyrophosphorylase / glucosamine-1-phosphate N-acetyltransferase: glmU.
(5) UDP-N-acetyl-alpha-D-glucosamine => UDP-N-acetyl-3-(1-carboxyvinyl)-D-glucosamine. Phosphoenolpyruvate + UDP-N-acetyl-alpha-D-glucosamine <=> UDP-N-acetyl-3-(1-carboxyvinyl)-D-glucosamine + Orthophosphate (R00660, EC 2.5.1.7). Catalysed by UDP-N-acetylglucosamine 1-carboxyvinyltransferase: murA (HFP57_08255).
(6) UDP-N-acetyl-3-(1-carboxyvinyl)-D-glucosamine => UDP-N-acetylmuramate. UDP-N-acetylmuramate + NAD+ <=> UDP-N-acetyl-3-(1-carboxyvinyl)-D-glucosamine + NADH + H+ (R03191, EC 1.3.1.98). Catalysed by UDP-N-acetylmuramate dehydrogenase: murB (HFP57_15490). Alternatively: UDP-N-acetylmuramate + NADP+ <=> UDP-N-acetyl-3-(1-carboxyvinyl)-D-glucosamine + NADPH + H+ (R03192, EC 1.3.1.98). Catalysed by UDP-N-acetylmuramate dehydrogenase: murB.

[dTDP-L-Rha biosynthesis, Glc-1P => dTDP-L-Rha (module M00793, complete in this genome)]
(1) D-Glucose 1-phosphate => dTDP-glucose. dTTP + D-Glucose 1-phosphate <=> Diphosphate + dTDP-glucose (R02328, EC 2.7.7.24). Catalysed by glucose-1-phosphate thymidylyltransferase: rfbA (HFP57_02565).
(2) dTDP-glucose => dTDP-4-oxo-6-deoxy-D-glucose. dTDP-glucose <=> dTDP-4-oxo-6-deoxy-D-glucose + H2O (R06513, EC 4.2.1.46). Catalysed by dTDP-glucose 4,6-dehydratase: rfbB (HFP57_02550).
(3) dTDP-4-oxo-6-deoxy-D-glucose <=> dTDP-4-dehydro-beta-L-rhamnose (R06514, EC 5.1.3.13). Catalysed by dTDP-4-dehydrorhamnose 3,5-epimerase: rfbC (HFP57_02560), HFP57_09510.
(4) dTDP-4-dehydro-beta-L-rhamnose => dTDP-L-rhamnose. dTDP-L-rhamnose + NADP+ <=> dTDP-4-dehydro-beta-L-rhamnose + NADPH + H+ (R02777, EC 1.1.1.133). Catalysed by dTDP-4-dehydrorhamnose reductase: rfbD (HFP57_02555).

[GDP-Man biosynthesis, Fru-6P => GDP-Man (module M01000, complete in this genome)]
(1) D-Fructose 6-phosphate <=> D-Mannose 6-phosphate. D-Mannose 6-phosphate <=> D-Fructose 6-phosphate (R00772, EC 5.3.1.8). Catalysed by mannose-6-phosphate isomerase: HFP57_13285.
(2) D-Mannose 6-phosphate <=> D-Mannose 1-phosphate (R01818, EC 5.4.2.8). Catalysed by phosphomannomutase: HFP57_09670.
(3) D-Mannose 1-phosphate => GDP-mannose. GTP + D-Mannose 1-phosphate <=> Diphosphate + GDP-mannose (R00885, EC 2.7.7.13). Catalysed by mannose-1-phosphate guanylyltransferase: HFP57_13140.

[UDP-Gal biosynthesis, Gal => UDP-Gal (module M00554, complete in this genome)]
(1) alpha-D-Galactose => alpha-D-Galactose 1-phosphate. ATP + alpha-D-Galactose <=> ADP + alpha-D-Galactose 1-phosphate (R01092, EC 2.7.1.6). Catalysed by galactokinase: galK (HFP57_10215).
(2) alpha-D-Galactose 1-phosphate => UDP-alpha-D-galactose. UDP-glucose + alpha-D-Galactose 1-phosphate <=> D-Glucose 1-phosphate + UDP-alpha-D-galactose (R00955, EC 2.7.7.12). Catalysed by UDPglucose--hexose-1-phosphate uridylyltransferase: HFP57_10210.

[UDP-GlcA/GalA biosynthesis, UDP-Glc => UDP-GlcA => UDP-GalA (module M00999, complete in this genome)]
(1) UDP-glucose => UDP-glucuronate. UDP-glucose + H2O + 2 NAD+ <=> UDP-glucuronate + 2 NADH + 2 H+ (R00286, EC 1.1.1.22). Catalysed by UDPglucose 6-dehydrogenase: HFP57_00575.
(2) UDP-glucuronate <=> UDP-D-galacturonate (R01385, EC 5.1.3.6). Catalysed by UDP-glucuronate 4-epimerase: HFP57_00125.

[UDP-ManNAcA biosynthesis, UDP-GlcNAc => UDP-ManNAcA (module M01014, complete in this genome)]
(1) UDP-N-acetyl-alpha-D-glucosamine <=> UDP-N-acetyl-D-mannosamine (R00420, EC 5.1.3.14). Catalysed by UDP-N-acetylglucosamine 2-epimerase (non-hydrolysing): wecB (HFP57_17455).
(2) UDP-N-acetyl-D-mannosamine => UDP-N-acetyl-D-mannosaminouronate. UDP-N-acetyl-D-mannosamine + 2 NAD+ + H2O <=> UDP-N-acetyl-D-mannosaminouronate + 2 NADH + 2 H+ (R03317, EC 1.1.1.336). Catalysed by UDP-N-acetyl-D-mannosaminuronic acid dehydrogenase: HFP57_13670, wecC (HFP57_17450).

[CMP-KDO biosynthesis, ribulose-5P => CMP-KDO (module M00063, partly present)]
(1) D-Ribulose 5-phosphate => D-Arabinose 5-phosphate. D-Arabinose 5-phosphate <=> D-Ribulose 5-phosphate (R01530, EC 5.3.1.13). Catalysed by arabinose-5-phosphate isomerase: HFP57_00605.
(2) D-Arabinose 5-phosphate => 3-Deoxy-D-manno-octulosonate 8-phosphate. 3-Deoxy-D-manno-octulosonate 8-phosphate + Orthophosphate <=> Phosphoenolpyruvate + D-Arabinose 5-phosphate + H2O (R03254, EC 2.5.1.55). Catalysed by 2-dehydro-3-deoxyphosphooctonate aldolase (KDO 8-P synthase): kdsA (HFP57_00610).
(3) 3-Deoxy-D-manno-octulosonate 8-phosphate => 3-Deoxy-D-manno-octulosonate. Reaction R03350. No gene is listed for this step.
(4) 3-Deoxy-D-manno-octulosonate => CMP-3-deoxy-D-manno-octulosonate. CTP + 3-Deoxy-D-manno-octulosonate <=> Diphosphate + CMP-3-deoxy-D-manno-octulosonate (R03351, EC 2.7.7.38). Catalysed by 3-deoxy-manno-octulosonate cytidylyltransferase (CMP-KDO synthetase): kdsB (HFP57_00615).

[UDP-Glc biosynthesis, Glc => UDP-Glc (module M00549, partly present)]
(1) alpha-D-Glucose => alpha-D-Glucose 6-phosphate. ATP + alpha-D-Glucose <=> ADP + alpha-D-Glucose 6-phosphate (R01786, EC 2.7.1.2). Catalysed by glucokinase: glk (HFP57_10300).
(2) alpha-D-Glucose 6-phosphate => D-Glucose 1-phosphate. Reaction R00959. No gene is listed for this step.
(3) D-Glucose 1-phosphate => UDP-glucose. UTP + D-Glucose 1-phosphate <=> Diphosphate + UDP-glucose (R00289, EC 2.7.7.9). Catalysed by UTP--glucose-1-phosphate uridylyltransferase: galU (HFP57_11290).

[UDP-GalNAcA biosynthesis, UDP-GlcNAc => UDP-GalNAcA (module M01036, partly present)]
(1) UDP-N-acetyl-alpha-D-glucosamine => UDP-N-acetyl-2-amino-2-deoxy-D-glucuronate. UDP-N-acetyl-alpha-D-glucosamine + 2 NAD+ + H2O <=> UDP-N-acetyl-2-amino-2-deoxy-D-glucuronate + 2 NADH + 2 H+ (R00421, EC 1.1.1.136). Catalysed by UDP-N-acetyl-D-glucosamine/UDP-N-acetyl-D-galactosamine dehydrogenase: HFP57_00620.
(2) UDP-N-acetyl-2-amino-2-deoxy-D-glucuronate <=> UDP-N-acetyl-D-galactosaminuronic acid. Reaction R08706. No gene is listed for this step.
(3) From the substrate of step 1: UDP-N-acetyl-alpha-D-glucosamine <=> UDP-N-acetyl-D-galactosamine. Reaction R00418. No gene is listed for this step.
(4) UDP-N-acetyl-D-galactosamine => UDP-N-acetyl-D-galactosaminuronic acid. UDP-N-acetyl-D-galactosamine + 2 NAD+ + H2O <=> UDP-N-acetyl-D-galactosaminuronic acid + 2 NADH + 2 H+ (R06894, EC 1.1.1.-). Catalysed by UDP-N-acetyl-D-glucosamine/UDP-N-acetyl-D-galactosamine dehydrogenase: HFP57_00620.

[UDP-MurNAc biosynthesis, anhMurNAc => UDP-MurNAc (module M00996, partly present)]
(1) 1,6-Anhydro-N-acetyl-beta-muramate => N-Acetylmuramic acid 6-phosphate. Reaction R12755. No gene is listed for this step.
(2) N-Acetylmuramic acid 6-phosphate => N-Acetylmuramate. Reaction R11785. No gene is listed for this step.
(3) N-Acetylmuramate => N-Acetylmuramic acid alpha-1-phosphate. N-Acetylmuramate + ATP <=> N-Acetylmuramic acid alpha-1-phosphate + ADP (R11024, EC 2.7.1.221). Catalysed by N-acetylmuramate 1-kinase: HFP57_03905.
(4) N-Acetylmuramic acid alpha-1-phosphate => UDP-N-acetylmuramate. N-Acetylmuramic acid alpha-1-phosphate + UTP <=> UDP-N-acetylmuramate + Diphosphate (R11025, EC 2.7.7.99). Catalysed by N-acetyl-alpha-D-muramate 1-phosphate uridylyltransferase: HFP57_03900.

[Further reactions]
- GDP-4-dehydro-6-deoxy-D-mannose => GDP-L-fucose. GDP-L-fucose + NADP+ <=> GDP-4-dehydro-6-deoxy-D-mannose + NADPH + H+ (R05692, EC 1.1.1.271). Catalysed by GDP-L-fucose synthase: HFP57_13675.
- UDP-glucose <=> UDP-alpha-D-galactose (R00291, EC 5.1.3.2). Catalysed by UDP-glucose 4-epimerase: HFP57_02350, galE (HFP57_10940).
- alpha-D-Glucose 6-phosphate <=> D-Fructose 6-phosphate (R13199, EC 5.3.1.9). Catalysed by glucose-6-phosphate isomerase: pgi (HFP57_07200).
- UDP-glucose => UDP-6-sulfoquinovose. UDP-glucose + Sulfite <=> UDP-6-sulfoquinovose + H2O (R05775, EC 3.13.1.1). Catalysed by UDP-sulfoquinovose synthase: HFP57_13685.
- N-Acetyl-D-glucosamine => N-Acetyl-alpha-D-glucosamine 1-phosphate. N-Acetyl-D-glucosamine + ATP <=> N-Acetyl-alpha-D-glucosamine 1-phosphate + ADP (R08968, EC 2.7.1.162, 2.7.1.-). Catalysed by N-acetylmuramate 1-kinase: HFP57_03905.

[Modules complete in this genome]
- UDP-Gal biosynthesis, Gal => UDP-Gal (M00554)
- dTDP-L-Rha biosynthesis, Glc-1P => dTDP-L-Rha (M00793)
- UDP-GlcNAc biosynthesis, prokaryotes, Fru-6P => UDP-GlcNAc (M00909)
- UDP-MurNAc biosynthesis, Fru-6P => UDP-MurNAc (M00995)
- UDP-GlcA/GalA biosynthesis, UDP-Glc => UDP-GlcA => UDP-GalA (M00999)
- UDP-ManNAcA biosynthesis, UDP-GlcNAc => UDP-ManNAcA (M01014)
- GDP-Man biosynthesis, Fru-6P => GDP-Man (M01000)
